One subsystem of Negativibacillus_faecipullorum_corn_gapFilled_adapted (ParkinsonLab/Chicken_microbiome), a genome-scale metabolic model of an organism or community that the file does not name: 20 reactions and 2 genes.

1. ATP:D-fructose-6-phosphate 1-phosphotransferase, EC 2.7.1.11
   ATP + D-fructose-6-phosphate → H+ + ADP + D-fructose-1,6-bisphosphate  (cytosol)
   Genes: k141_734_1074_2012

2. D-fructose-1,6-bisphosphate D-glyceraldehyde-3-phosphate-lyase (glycerone-phosphate-forming), EC 4.1.2.13, 4.1.2.7
   D-fructose-1,6-bisphosphate ⇌ Glycerone-phosphate + Glyceraldehyde3-phosphate  (cytosol)
   Genes: k141_937_940_1797

3. Sedoheptulose 1,7-bisphosphate D-glyceraldehyde-3-phosphate-lyase, EC 4.1.2.13, 4.1.2.7
   Sedoheptulose 1,7-bisphosphate ⇌ Glycerone-phosphate + D-Erythrose4-phosphate  (cytosol)
   Genes: k141_937_940_1797

4. D-Fructose 1-phosphate D-glyceraldehyde-3-phosphate-lyase, EC 4.1.2.13, 4.1.2.7
   D-fructose-1-phosphate ⇌ Glycerone-phosphate + D-Glyceraldehyde  (cytosol)
   Genes: k141_937_940_1797

5. beta-D-fructose-1,6-bisphosphate D-glyceraldehyde-3-phosphate-lyase (glycerone-phosphate-forming), EC 4.1.2.13, 4.1.2.7
   1,6-di-O-phosphonato-beta-D-fructofuranose ⇌ Glycerone-phosphate + Glyceraldehyde3-phosphate  (cytosol)
   Genes: k141_937_940_1797

6. CTP:D-fructose-6-phosphate 1-phosphotransferase, EC 2.7.1.11
   CTP + D-fructose-6-phosphate → H+ + CDP + D-fructose-1,6-bisphosphate  (cytosol)
   Genes: k141_734_1074_2012

7. UTP:D-fructose-6-phosphate 1-phosphotransferase, EC 2.7.1.11
   UTP + D-fructose-6-phosphate → H+ + UDP + D-fructose-1,6-bisphosphate  (cytosol)
   Genes: k141_734_1074_2012

8. ITP:D-fructose-6-phosphate 1-phosphotransferase, EC 2.7.1.11
   ITP + D-fructose-6-phosphate → H+ + IDP + D-fructose-1,6-bisphosphate  (cytosol)
   Genes: k141_734_1074_2012

9. ATP:Sedoheptulose 7-phosphate 1-phosphotransferase, EC 2.7.1.11
   ATP + Sedoheptulose7-phosphate → H+ + ADP + Sedoheptulose 1,7-bisphosphate  (cytosol)
   Genes: k141_734_1074_2012

10. CTP:Sedoheptulose 7-phosphate 1-phosphotransferase, EC 2.7.1.11
   CTP + Sedoheptulose7-phosphate → H+ + CDP + Sedoheptulose 1,7-bisphosphate  (cytosol)
   Genes: k141_734_1074_2012

11. UTP:Sedoheptulose 7-phosphate 1-phosphotransferase, EC 2.7.1.11
   UTP + Sedoheptulose7-phosphate → H+ + UDP + Sedoheptulose 1,7-bisphosphate  (cytosol)
   Genes: k141_734_1074_2012

12. ITP:Sedoheptulose 7-phosphate 1-phosphotransferase, EC 2.7.1.11
   ITP + Sedoheptulose7-phosphate → H+ + IDP + Sedoheptulose 1,7-bisphosphate  (cytosol)
   Genes: k141_734_1074_2012

13. ATP:D-tagatose-6-phosphate 1-phosphotransferase, EC 2.7.1.11
   ATP + D-Tagatose 6-phosphate → H+ + ADP + D-Tagatose 1,6-biphosphate  (cytosol)
   Genes: k141_734_1074_2012

14. CTP:D-Tagatose 6-phosphate 1-phosphotransferase, EC 2.7.1.11
   CTP + D-Tagatose 6-phosphate → H+ + CDP + D-Tagatose 1,6-biphosphate  (cytosol)
   Genes: k141_734_1074_2012

15. UTP:D-Tagatose 6-phosphate 1-phosphotransferase, EC 2.7.1.11
   UTP + D-Tagatose 6-phosphate → H+ + UDP + D-Tagatose 1,6-biphosphate  (cytosol)
   Genes: k141_734_1074_2012

16. ITP:D-Tagatose 6-phosphate 1-phosphotransferase, EC 2.7.1.11
   ITP + D-Tagatose 6-phosphate → H+ + IDP + D-Tagatose 1,6-biphosphate  (cytosol)
   Genes: k141_734_1074_2012

17. CTP:D-fructose-6-phosphate 1-phosphotransferase, EC 2.7.1.11
   CTP + 6-O-phosphonato-beta-D-fructofuranose → H+ + CDP + 1,6-di-O-phosphonato-beta-D-fructofuranose  (cytosol)
   Genes: k141_734_1074_2012

18. UTP:D-fructose-6-phosphate 1-phosphotransferase, EC 2.7.1.11
   UTP + 6-O-phosphonato-beta-D-fructofuranose → H+ + UDP + 1,6-di-O-phosphonato-beta-D-fructofuranose  (cytosol)
   Genes: k141_734_1074_2012

19. ITP:D-fructose-6-phosphate 1-phosphotransferase, EC 2.7.1.11
   ITP + 6-O-phosphonato-beta-D-fructofuranose → H+ + IDP + 1,6-di-O-phosphonato-beta-D-fructofuranose  (cytosol)
   Genes: k141_734_1074_2012

20. ATP:D-fructose-6-phosphate 1-phosphotransferase, EC 2.7.1.11
   ATP + 6-O-phosphonato-beta-D-fructofuranose → H+ + ADP + 1,6-di-O-phosphonato-beta-D-fructofuranose  (cytosol)
   Genes: k141_734_1074_2012

Genes: k141_734_1074_2012, k141_937_940_1797

Subsystem: 1,3-propanediol biosynthesis (engineered)